One subsystem of Thermotoga maritima MSB8_GCF_000008545.1.seed (wupeng1998/PEAR), a genome-scale metabolic model of Thermotoga maritima MSB8: 49 reactions and 25 genes.
The model file names no subsystems; reactions are grouped by the subsystem or pathway that their identifiers have in BiGG, VMH, KEGG or MetaCyc, so a group may be only a fragment of its pathway.

1. ATP:CMP phosphotransferase, EC 2.7.4.14, 2.7.4.25
   ATP + CMP + H+ ⇌ ADP + CDP  (cytosol)
   Genes: WP_004081716.1

2. 2'-Deoxycytidine diphosphate:oxidized-thioredoxin 2'-oxidoreductase, EC 1.17.4.1
   CDP + trdrd → H2O + dCDP + trdox  (cytosol)

3. ATP:dCMP phosphotransferase, EC 2.7.4.14, 2.7.4.25
   ATP + H+ + dCMP ⇌ ADP + dCDP  (cytosol)
   Genes: WP_004081716.1

4. dCTP:cytidine 5'-phosphotransferase, EC 2.7.1.48
   dCTP + Cytidine ⇌ CMP + H+ + dCDP  (cytosol)
   Genes: WP_004080960.1

5. dCTP:uridine 5'-phosphotransferase, EC 2.7.1.48
   Uridine + dCTP ⇌ H+ + UMP + dCDP  (cytosol)
   Genes: WP_004080960.1

6. dATP:uridine 5'-phosphotransferase, EC 2.7.1.48
   dATP + Uridine ⇌ H+ + UMP + dADP  (cytosol)
   Genes: WP_004080960.1

7. Uridine 5'-monophosphate phosphohydrolase, EC 3.1.3.5
   H2O + UMP → Phosphate + Uridine  (cytosol)
   Genes: WP_004082178.1

8. dTTP:uridine 5'-phosphotransferase, EC 2.7.1.48
   Uridine + TTP → H+ + UMP + dTDP  (cytosol)
   Genes: WP_004080960.1

9. dGTP:uridine 5'-phosphotransferase, EC 2.7.1.48
   dGTP + Uridine ⇌ H+ + UMP + dGDP  (cytosol)
   Genes: WP_004080960.1

10. ATP:UMP phosphotransferase, EC 2.7.4.14, 2.7.4.22, 2.7.4.4
   ATP + H+ + UMP ⇌ ADP + UDP  (cytosol)
   Genes: WP_004082051.1

11. dUTP:uridine 5'-phosphotransferase, EC 2.7.1.48
   Uridine + dUTP ⇌ H+ + UMP + dUDP  (cytosol)
   Genes: WP_004080960.1

12. dUTP:cytidine 5'-phosphotransferase, EC 2.7.1.48
   dUTP + Cytidine ⇌ CMP + H+ + dUDP  (cytosol)
   Genes: WP_004080960.1

13. ATP:dUMP phosphotransferase, EC 2.7.4.4, 2.7.4.9
   ATP + H+ + dUMP ⇌ ADP + dUDP  (cytosol)
   Genes: WP_004080341.1

14. dGTP:cytidine 5'-phosphotransferase, EC 2.7.1.48
   dGTP + Cytidine ⇌ CMP + H+ + dGDP  (cytosol)
   Genes: WP_004080960.1

15. ATP:dTMP phosphotransferase, EC 2.7.4.12, 2.7.4.13, 2.7.4.9
   ATP + H+ + dTMP ⇌ ADP + dTDP  (cytosol)
   Genes: WP_004080341.1

16. ATP:dTDP phosphotransferase, EC 2.7.4.6
   ATP + dTDP → ADP + TTP  (cytosol)

17. dTTP:cytidine 5'-phosphotransferase, EC 2.7.1.48
   TTP + Cytidine → CMP + H+ + dTDP  (cytosol)
   Genes: WP_004080960.1

18. UTP:uridine 5'-phosphotransferase, EC 2.7.1.48
   UTP + Uridine → UDP + H+ + UMP  (cytosol)
   Genes: WP_004080960.1

19. Uridine:phosphate alpha-D-ribosyltransferase, EC 2.4.2.2, 2.4.2.3
   Phosphate + Uridine ⇌ Uracil + Ribose 1-phosphate  (cytosol)
   Genes: WP_004082160.1

20. UMP:diphosphate phospho-alpha-D-ribosyltransferase, EC 2.4.2.9
   Uracil + PRPP → PPi + H+ + UMP  (cytosol)
   Genes: WP_004081012.1

21. deoxyuridine:orthophosphate 2-deoxy-D-ribosyltransferase, EC 2.4.2.1, 2.4.2.23, 2.4.2.3
   Phosphate + Deoxyuridine ⇌ Uracil + deoxyribose-1-phosphate  (cytosol)
   Genes: WP_004082160.1 or WP_004082038.1 or WP_004082258.1

22. thymidine:phosphate deoxy-alpha-D-ribosyltransferase, EC 2.4.2.2, 2.4.2.4
   Phosphate + Thymidine ⇌ Thymine + deoxyribose-1-phosphate  (cytosol)
   Genes: WP_004082160.1

23. Cytidine:orthophosphate alpha-D-ribosyltransferase, EC 2.4.2.2
   Phosphate + Cytidine ⇌ Cytosine + Ribose 1-phosphate  (cytosol)
   Genes: WP_004082160.1

24. dATP:cytidine 5'-phosphotransferase, EC 2.7.1.48
   dATP + Cytidine ⇌ CMP + H+ + dADP  (cytosol)
   Genes: WP_004080960.1

25. NADPH:oxidized-thioredoxin oxidoreductase, EC 1.6.4.5, 1.8.1.9
   NADPH + H+ + trdox ⇌ NADP + trdrd  (cytosol)
   Genes: WP_004082725.1 or WP_004080734.1

26. 2'-Deoxyuridine 5'-triphosphate:oxydized-thioredoxin 2'-oxidoreductase, EC 1.17.4.2
   CTP + trdrd → H2O + dCTP + trdox  (cytosol)
   Genes: WP_004083208.1

27. 2'-Deoxyuridine 5'-triphosphate:oxydized-thioredoxin 2'-oxidoreductase, EC 1.17.4.2
   UTP + trdrd → H2O + dUTP + trdox  (cytosol)
   Genes: WP_004083208.1

28. ATP:CDP phosphotransferase, EC 2.7.4.6
   ATP + CDP → ADP + CTP  (cytosol)

29. CTP diphosphohydrolase (diphosphate-forming), EC 3.6.1.-, 3.6.1.65, 3.6.1.8
   H2O + CTP → PPi + CMP + 2 H+  (cytosol)
   Genes: WP_004080649.1

30. 2'-Deoxycytidine 5'-monophosphate phosphohydrolase, EC 3.1.3.-, 3.1.3.5
   H2O + dCMP → Phosphate + Deoxycytidine  (cytosol)
   Genes: WP_004082178.1

31. Deoxycytidine aminohydrolase, EC 3.5.4.14, 3.5.4.5
   H2O + H+ + Deoxycytidine → NH3 + Deoxyuridine  (cytosol)
   Genes: WP_004080780.1

32. ATP:deoxyuridine 5'-phosphotransferase, EC 2.7.1.21
   ATP + Deoxyuridine → ADP + H+ + dUMP  (cytosol)
   Genes: WP_004083238.1

33. 2'-Deoxyuridine 5'-monophosphate phosphohydrolase, EC 3.1.3.5
   H2O + dUMP → Phosphate + Deoxyuridine  (cytosol)
   Genes: WP_004082178.1 or WP_004082178.1

34. 5,10-Methylenetetrahydrofolate:dUMP C-methyltransferase, EC 2.1.1.45
   5-10-Methylenetetrahydrofolate + dUMP → dTMP + Dihydrofolate  (cytosol)

35. Thymidylate 5'-phosphohydrolase, EC 3.1.3.35, 3.1.3.5
   H2O + dTMP → Phosphate + Thymidine  (cytosol)
   Genes: WP_004082178.1

36. ATP:thymidine 5'-phosphotransferase, EC 2.7.1.21
   ATP + Thymidine → ADP + H+ + dTMP  (cytosol)
   Genes: WP_004083238.1

37. dCMP aminohydrolase, EC 3.5.4.12
   H2O + H+ + dCMP → NH3 + dUMP  (cytosol)
   Genes: WP_004083243.1

38. (S)-Dihydroorotate amidohydrolase, EC 3.5.2.3
   H2O + S-Dihydroorotate ⇌ H+ + N-Carbamoyl-L-aspartate  (cytosol)
   Genes: WP_004083103.1

39. Cytidine-5'-monophosphate phosphohydrolase, EC 3.1.3.5, 3.1.3.91
   H2O + CMP → Phosphate + Cytidine  (cytosol)
   Genes: WP_004082178.1

40. Cytidine aminohydrolase, EC 3.5.4.5
   H2O + H+ + Cytidine → NH3 + Uridine  (cytosol)
   Genes: WP_004080780.1

41. hydrogen-carbonate:L-glutamine amido-ligase (ADP-forming, carbamate-phosphorylating), EC 6.3.5.5
   H2O + 2 ATP + L-Glutamine + H2CO3 → 2 ADP + Phosphate + L-Glutamate + 2 H+ + Carbamoylphosphate  (cytosol)
   Genes: WP_004081324.1 and WP_004081322.1

42. Carbamoyl-phosphate:L-aspartate carbamoyltransferase, EC 2.1.3.2
   L-Aspartate + Carbamoylphosphate → Phosphate + H+ + N-Carbamoyl-L-aspartate  (cytosol)
   Genes: WP_004082131.1 or WP_004082131.1

43. (S)-dihydroorotate:NAD+ oxidoreductase, EC 1.3.1.14, 1.3.3.2
   NAD + S-Dihydroorotate ⇌ NADH + H+ + Orotate  (cytosol)
   Genes: WP_004083101.1 or WP_010865096.1

44. Orotidine-5'-phosphate:diphosphate phospho-alpha-D-ribosyl-transferase, EC 2.4.2.10
   PRPP + Orotate → PPi + H+ + Orotidylic acid  (cytosol)
   Genes: WP_004083096.1

45. orotidine-5'-phosphate carboxy-lyase (UMP-forming), EC 4.1.1.23
   H+ + Orotidylic acid → CO2 + UMP  (cytosol)
   Genes: WP_004083099.1

46. ATP:UDP phosphotransferase, EC 2.7.4.6
   ATP + UDP → ADP + UTP  (cytosol)

47. Uridine triphosphate pyrophosphohydrolase, EC 3.6.1.19, 3.6.1.8
   H2O + UTP → PPi + 2 H+ + UMP  (cytosol)
   Genes: WP_004080649.1

48. UTP:L-glutamine amido-ligase (ADP-forming), EC 6.3.4.2
   H2O + ATP + L-Glutamine + UTP → ADP + Phosphate + L-Glutamate + CTP + 2 H+  (cytosol)
   Genes: WP_004080860.1

49. UTP:ammonia ligase(ADP-forming), EC 6.3.4.2
   ATP + NH3 + UTP → ADP + Phosphate + CTP + 2 H+  (cytosol)
   Genes: WP_004080860.1

Subsystem: Pyrimidine metabolism